One subsystem of Subdoligranulum_variabile (ChildrenGutMicrobialGEMs), a genome-scale metabolic model of Subdoligranulum variabile: 9 reactions.

1. Glycerate NAD oxidoreductase, EC 1.1.1.60
   NAD + Glycerate ⇌ H+ + NADH + Tartronate semialdehyde  (cytosol)

2. Glycerate NADP oxidoreductase, EC 1.1.1.60
   NADP + Glycerate ⇌ H+ + NADPH + Tartronate semialdehyde  (cytosol)

3. Hydroxypyruvate ketol-isomerase, EC 5.3.1.22
   Tartronate semialdehyde → Hydroxypyruvate  (cytosol)
   Genes: unknown gene

4. 4-Hydroxy-2-oxoglutarate glyoxylate-lyase, EC 4.1.1.3
   4-Hydroxy-2-oxoglutarate ⇌ Glyoxalate + Pyruvate  (cytosol)

5. R Tartrate hydro lyase, EC 4.2.1.32
   Tartrate → H2O + Oxaloacetate  (cytosol)

6. 2-Phosphoglycolate phosphohydrolase, EC 3.1.3.18
   H2O + 2-Phosphoglycolate → H+ + Phosphate + Glycolate  (cytosol)

7. Glycolate:NADP+ oxidoreductase, EC 1.1.1.26
   NADP + Glycolate → H+ + NADPH + Glyoxalate  (cytosol)
   Genes: unknown gene

8. (3R)-3-Hydroxybutanoyl-CoA hydro-lyase, EC 4.2.1.55
   (R)-3-Hydroxybutanoyl-CoA ⇌ H2O + Crotonyl-CoA  (cytosol)

9. glycolaldehyde:NAD+ oxidoreductase, EC 1.2.1.21
   H2O + NAD + Glycolaldehyde → 2 H+ + NADH + Glycolate  (cytosol)
   Genes: unknown gene

Subsystem: Glyoxylate and dicarboxylate metabolism